Cholesterol biosynthesis 3 (Kandustch-Russell pathway) in Homo sapiens
Subsystem of blankName (saracardoso/Metabolic_Models), a genome-scale metabolic model of Homo sapiens. It holds 16 reactions and 9 genes.

1. MAR01535, EC 1.3.1.72
   H+ + lanosterol + NADPH -> 24,25-dihydrolanosterol + NADP+  (cytosol)
   Genes: DHCR24 Closed in the default model.

2. MAR01536, EC 1.14.13.70
   24,25-dihydrolanosterol + H+ + NADPH + O2 -> 4,4-dimethyl-14alpha-hydroxymethyl-5alpha-cholesta-8-en-3beta-ol + H2O + NADP+  (cytosol)
   Genes: CYP51A1 Closed in the default model.

3. MAR01538, EC 1.14.13.70
   4,4-dimethyl-14alpha-hydroxymethyl-5alpha-cholesta-8-en-3beta-ol + H+ + NADPH + O2 -> 4,4-dimethyl-14alpha-formyl-5alpha-cholesta-8-en-3beta-ol + 2 H2O + NADP+  (cytosol)
   Genes: CYP51A1 Closed in the default model.

4. MAR01539, EC 1.14.13.70
   4,4-dimethyl-14alpha-formyl-5alpha-cholesta-8-en-3beta-ol + NADPH + O2 -> 4,4-dimethyl-5alpha-cholesta-8,14-dien-3-beta-ol + formate + H2O + NADP+  (cytosol)
   Genes: CYP51A1 Closed in the default model.

5. MAR01540, EC 1.3.1.70
   4,4-dimethyl-5alpha-cholesta-8,14-dien-3-beta-ol + H+ + NADPH -> 4,4-dimethyl-5alpha-cholesta-8-en-3-beta-ol + NADP+  (cytosol)
   Genes: LBR or TM7SF2
   Evidence: PMID 11111101 Closed in the default model.

6. MAR01543, EC 1.14.13.72
   4,4-dimethyl-5alpha-cholesta-8-en-3-beta-ol + H+ + NADPH + O2 -> 4alpha-hydroxymethyl-4beta-methyl-5alpha-cholesta-8-en-3beta-ol + H2O + NADP+  (cytosol)
   Genes: MSMO1 or FAXDC2 Closed in the default model.

7. MAR01544, EC 1.14.13.72
   4alpha-hydroxymethyl-4beta-methyl-5alpha-cholesta-8-en-3beta-ol + H+ + NADPH + O2 -> 4alpha-formyl-4beta-methyl-5alpha-cholesta-8-en-3beta-ol + 2 H2O + NADP+  (cytosol)
   Genes: MSMO1 or FAXDC2 Closed in the default model.

8. MAR01545, EC 1.14.13.72
   4alpha-formyl-4beta-methyl-5alpha-cholesta-8-en-3beta-ol + H+ + NADPH + O2 -> 4alpha-carboxy-4beta-methyl-5alpha-cholesta-8-en-3beta-ol + H2O + NADP+  (cytosol)
   Genes: MSMO1 or FAXDC2 Closed in the default model.

9. MAR01546, EC 1.1.1.170
   4alpha-carboxy-4beta-methyl-5alpha-cholesta-8-en-3beta-ol + NADP+ -> 4alpha-methyl-5alpha-cholesta-8-en-3-one + CO2 + H+ + NADPH  (cytosol)
   Genes: NSDHL Closed in the default model.

10. MAR01547, EC 1.1.1.270
   4alpha-methyl-5alpha-cholesta-8-en-3-one + H+ + NADPH -> 4alpha-methyl-cholesta-8-enol + NADP+  (cytosol)
   Genes: HSD17B7 Closed in the default model.

11. MAR01548, EC 1.14.13.72
   4alpha-methyl-cholesta-8-enol + H+ + NADPH + O2 -> 4alpha-hydroxymethyl-5alpha-cholesta-8-en-3beta-ol + H2O + NADP+  (cytosol)
   Genes: MSMO1 or FAXDC2 Closed in the default model.

12. MAR01549, EC 1.14.13.72
   4alpha-hydroxymethyl-5alpha-cholesta-8-en-3beta-ol + H+ + NADPH + O2 -> 4alpha-formyl-5alpha-cholesta-8-en-3beta-ol + 2 H2O + NADP+  (cytosol)
   Genes: MSMO1 or FAXDC2 Closed in the default model.

13. MAR01550, EC 1.14.13.72
   4alpha-formyl-5alpha-cholesta-8-en-3beta-ol + H+ + NADPH + O2 -> 4alpha-carboxy-5alpha-cholesta-8-en-3beta-ol + H2O + NADP+  (cytosol)
   Genes: MSMO1 or FAXDC2 Closed in the default model.

14. MAR01551, EC 1.1.1.170
   4alpha-carboxy-5alpha-cholesta-8-en-3beta-ol + NADP+ -> 5alpha-cholesta-8-en-3-one + CO2 + H+ + NADPH  (cytosol)
   Genes: NSDHL Closed in the default model.

15. MAR01552, EC 1.1.1.270
   5alpha-cholesta-8-en-3-one + H+ + NADPH -> cholestenol + NADP+  (cytosol)
   Genes: HSD17B7 Closed in the default model.

16. MAR01553, EC 5.3.3.5
   cholestenol -> lathosterol  (cytosol)
   Genes: EBP
   Evidence: PMID 11111101, 12133002, 4475632, 5810070

Genes: DHCR24, CYP51A1, LBR, TM7SF2, MSMO1, FAXDC2, NSDHL, HSD17B7, EBP